One subsystem of AGORA2 Salmonella enterica subsp enterica serovar Enteritidis str 33944, a genome-scale metabolic model of Salmonella enterica subsp enterica serovar Enteritidis str 33944, version 2.01: 6 reactions and 4 genes.

1. UDP-apiose:apigenin 7-O-beta-D-glucoside 2-O-beta-D-apiofuranosyltransferase
   Apigenin 7-O-beta-D-glucoside + UDP-apiose ⇌ Apigenin 7-O-[beta-D-apiosyl-(1->2)-beta-D-glucoside] + proton + UDP  (cytosol)
   Genes: SEEE3944_RS40825

2. arabinotriose arabinosidase, periplasmatic
   Arabinotriose + 2 Water → 3 L-arabinose  (periplasm)

3. ATP:L-arabinose 1-phosphotransferase
   L-arabinose + ATP ⇌ ADP + beta-L-Arabinose 1-phosphate  (cytosol)
   Genes: SEEE3944_RS38830 or WP_000143967.1

4. a-galactosidase (melibiose), EC 3.2.1.22
   Water + Melibiose → D-Galactose + D-glucose  (cytosol)
   Genes: SEEE3944_RS31840

5. a-galactosidase (stachyose), EC 3.2.1.22
   Water + Stachyose ⇌ D-Galactose + Raffinose  (cytosol)
   Genes: SEEE3944_RS31840

6. Raffinose galactohydrolase, EC 3.2.1.22
   Water + Raffinose → D-Galactose + Sucrose  (cytosol)
   Genes: SEEE3944_RS31840

Subsystem: Plant polysaccharide degradation